AGORA2 Staphylococcus aureus M0213, a genome-scale metabolic model of Staphylococcus aureus M0213: subsystems with one or two reactions

1. Salicylate hydroxylase (EC 1.14.13.1)
   1-Hydroxy-2-naphthoate + 2 H+ + NADH + O2 => 1,2-Naphthalenediol + CO2 + H2O + NAD+  (cytosol)
   Genes: B955_RS06200
2. salicylate,NADH:oxygen oxidoreductase (1-hydroxylating, decarboxylating), EC 1.14.13.1
   H+ + NADH + O2 + Salicylic acid, o-Hydroxybenzoic acid => Catechol + CO2 + H2O + NAD+  (cytosol)
   Genes: B955_RS06200
Subsystem: Polycyclic aromatic hydrocarbon degradation

1. 4-oxalocrotonate tautomerase, EC 5.3.2.6
   2-Hydroxymuconate <=> 4-Oxalocrotonate  (cytosol)
   Genes: B955_RS14660
Subsystem: Benzoate degradation

1. 4-Hydroxy-L-threonine synthase, EC 4.2.3.1
   H2O + O-Phospho-4-hydroxy-L-threonine => 4-Hydroxy-L-threonine + phosphate  (cytosol)
   Genes: B955_RS14500
2. Pyridoxine biosynthesis glutamine amidotransferase, EC 2.4.2.-
   Glyceraldehyde 3-phosphate + L-glutamine + D-ribulose 5-phosphate(2-) => L-glutamate + 3 H2O + H+ + phosphate + Pyridoxal 5-phosphate  (cytosol)
   Genes: B955_RS10615 or B955_RS10610
Subsystem: Vitamin B6 metabolism

1. 4-Nitrophenyl phosphate phosphohydrolase, EC 3.1.3.1, 3.1.3.2, 3.1.3.41
   4-nitrophenyl phosphate(2-) + H2O => H+ + phosphate + 4-Hydroxynitrobenzene, p-Nitrophenol  (cytosol)
   Genes: B955_RS07775
2. Acylamide aminohydrolase, EC 3.5.1.4
   Benzamide + H2O => benzoate + Ammonium  (cytosol)
   Genes: B955_RS04855
Subsystem: Aminobenzoate degradation

1. D-arabino-3-Hexulose 6-phosphate formaldehyde-lyase, EC 4.1.2.43
   formaldehyde + D-ribulose 5-phosphate(2-) <=> D-arabino-6-Phospho-hex-3-ulose  (cytosol)
   Genes: B955_RS10865
2. 6-phospho-3-hexuloisomerase, EC 5.3.1.27
   D-arabino-6-Phospho-hex-3-ulose <=> D-Fructose 6-phosphate  (cytosol)
   Genes: B955_RS10870
Subsystem: Methane metabolism

1. Cytochrome Cbb3 oxidase (Ubiquinol), EC 1.10.3.10
   4 H+ [cytosol] + 0.5 O2 [cytosol] + Ubiquinol-8 [cytosol] => H2O [cytosol] + 4 H+ [extracellular space] + Ubiquinone-8 [cytosol]
   Genes: 1224922.3.1840_10.peg or 1224922.3.1841_9.peg or 1224922.3.1842_11.peg or 1224922.3.1843_12.peg
2. Inorganic Diphosphatase, EC 3.6.1.1
   H2O + Diphosphate => H+ + 2 phosphate  (cytosol)
   Genes: B955_RS04410
Subsystem: Oxidative phosphorylation

1. glutamyl-tRNA reductase, EC 1.2.1.70
   L-Glutamyl-tRNA(Glu) + H+ + NADPH => L-Glutamate 1-semialdehyde + NADP+ + tRNA (Glu)  (cytosol)
   Genes: B955_RS16150
2. Glutamyl-tRNA synthetase, EC 6.1.1.17
   ATP + L-glutamate + tRNA (Glu) => AMP + L-Glutamyl-tRNA(Glu) + Diphosphate  (cytosol)
   Genes: B955_RS10655
Subsystem: tRNA Charging

1. Carboxylic Acid Dissociation, EC 4.2.1.1
   CO2 + H2O <=> H+ + Bicarbonate  (cytosol)
Subsystem: Miscellaneous

1. Cystathionine Gamma-Lyase, EC 4.4.1.1
   H2O + selenomethionine <=> 2-Oxobutanoate + Methaneselenol + Ammonium  (cytosol)
   Genes: 1224922.3.1268.peg
Subsystem: Selenoamino acid metabolism

1. isochorismatase, EC 3.3.2.1
   H2O + Isochorismate => 2,3-Dihydro-2,3-dihydroxybenzoate + Pyruvate  (cytosol)
   Genes: B955_RS07865
Subsystem: Biosynthesis of siderophore group nonribosomal peptides

1. nitric oxide dioxygenase, EC 1.14.12.17
   NADH + 2 Nitric oxide + 2 O2 => H+ + NAD+ + 2 Nitrate  (cytosol)
   Genes: 1224922.3.1074_88.peg
2. nitric oxide dioxygenase, EC 1.14.12.17
   NADPH + 2 Nitric oxide + 2 O2 => H+ + NADP+ + 2 Nitrate  (cytosol)
   Genes: 1224922.3.1074_88.peg
Subsystem: Nitrogen metabolism

1. RE1944, EC 2.3.1.65
   ATP + Lipoate <=> lipoyl-AMP(1-) + Diphosphate  (cytosol)
   Genes: B955_RS09745 or B955_RS13005
Subsystem: Lipoate metabolism

1. sulfite reductase (NADPH2), EC 1.8.1.2
   5 H+ + 3 NADPH + Sulfite => 3 H2O + Hydrogen sulfide + 3 NADP+  (cytosol)
   Genes: 1224922.3.751_15.peg
2. Thioredoxin reductase (EC 1.8.1.9)
   H+ + NADPH + Oxidized thioredoxin <=> NADP+ + Reduced thioredoxin  (cytosol)
   Genes: B955_RS11820 or B955_RS06535 or B955_RS15220
Subsystem: Sulfur metabolism

1. Peptide-methionine thioredoxin-disulfide S-oxidoreductase
   H2O + Peptide-L-methionine + Oxidized thioredoxin <=> Peptide-L-methionine (R)-S-oxide + Reduced thioredoxin  (cytosol)
   Genes: B955_RS14955
Subsystem: Others